Path2Models BMID000000140679: Carbon fixation pathways in prokaryotes
Organism: Streptococcus parasanguinis (strain ATCC 15912 / DSM 6778 / CIP 104372 / LMG 14537)
17 reactions and 31 genes.
The model assigns no subsystems; reactions are grouped by the KEGG pathway of their KEGG reaction, so a group may be only a fragment of its pathway. Arrows are two-way because the pipeline did not curate directions.

reaction | equation | compartment | EC | gene rule | PMID
acetyl-CoA:phosphate acetyltransferase | CoA + acetyl phosphate(2-) ⇌ acetyl-CoA(4-) + phosphate | intracellular | 2.3.1.8 | pta or MetaCyc_GI5E_475_MONOMER | -
Acetyl-CoA:carbon-dioxide ligase (ADP-forming) | H(+) + malonyl-CoA(5-) + ADP + phosphate ⇌ acetyl-CoA(4-) + ATP + bicarbonate | intracellular | 6.4.1.2 | accB or HMPREF0833_RS09795 or accD or HMPREF0833_RS09805 | -
pyruvate:ferredoxin 2-oxidoreductase (CoA-acetylating) | H(+) + CO(2) + reduced ferredoxin + acetyl-CoA(4-) ⇌ CoA + oxidized ferredoxin + pyruvate | intracellular | 1.2.7.-, 1.2.7.1 | lpdA or HMPREF0833_RS02600 or HMPREF0833_RS02605 or HMPREF0833_RS02610 or pflB or HMPREF0833_RS08605 | -
2-oxoglutarate:ferredoxin oxidoreductase (decarboxylating) | 2 H(+) + CO(2) + 2 reduced ferredoxin + succinyl-CoA(5-) ⇌ CoA + 2 oxidized ferredoxin + 2-oxoglutarate | intracellular | 1.2.7.3 | lpdA | -
ATP:pyruvate,phosphate phosphotransferase | pyruvate + ATP + phosphate ⇌ H(+) + diphosphate(3-) + AMP + phosphoenolpyruvate | intracellular | 2.7.9.1 | ppdK or MetaCyc_GI5E_726_MONOMER | -
phosphate:oxaloacetate carboxy-lyase (adding phosphate;phosphoenolpyruvate-forming) | H(+) + oxaloacetate + phosphate ⇌ CO(2) + H2O + phosphoenolpyruvate | intracellular | 4.1.1.31 | ppc | -
ATP:pyruvate,water phosphotransferase | H2O + pyruvate + ATP ⇌ 2 H(+) + AMP + phosphoenolpyruvate + phosphate | intracellular | 2.7.9.2 | pyk | -
ATP:acetate phosphotransferase | acetyl phosphate(2-) + ADP ⇌ acetate + ATP | intracellular | 2.7.2.1, 2.7.2.15 | HMPREF0833_RS08335 or MetaCyc_GI5E_1733_MONOMER | -
Succinate:(acceptor) oxidoreductase | H(+) + succinate(2-) + FAD ⇌ H(+) + FADH2 + fumarate(2-) | intracellular | 1.3.5.1, 1.3.99.1 | HMPREF0833_RS03845 | -
(S)-malate hydro-lyase (fumarate-forming) | H2O + fumarate(2-) ⇌ (S)-malate | intracellular | 4.2.1.2 | - | -
(S)-malate:NAD+ oxidoreductase | H(+) + NADH(2-) + oxaloacetate ⇌ NAD(+) + (S)-malate | intracellular | 1.1.1.299, 1.1.1.37, 1.1.1.38 | MetaCyc_GI5E_461_MONOMER | -
5-methyltetrahydrofolate:NAD+ oxidoreductase | H(+) + NADH(2-) + (6R)-5,10-methylenetetrahydrofolate ⇌ 5-methyltetrahydrofolate(2-) + NAD(+) | intracellular | 1.5.1.20 | metF or MetaCyc_GI5E_1179_MONOMER | -
5,10-methylenetetrahydrofolate:NADP+ oxidoreductase | (6R)-5,10-methylenetetrahydrofolate + NADP(+) ⇌ (6R)-5,10-methenyltetrahydrofolate + NADPH | intracellular | 1.5.1.5 | HMPREF0833_RS00430 or MetaCyc_GI5E_89_MONOMER | -
5,10-Methenyltetrahydrofolate 5-hydrolase (decyclizing) | H2O + (6R)-5,10-methenyltetrahydrofolate ⇌ H(+) + 10-formyltetrahydrofolate(2-) | intracellular | 3.5.4.9, 6.3.4.3 | HMPREF0833_RS00430 or MetaCyc_GI5E_1172_MONOMER | -
Formate:tetrahydrofolate ligase (ADP-forming) | ATP + formate + (6S)-5,6,7,8-tetrahydrofolate ⇌ 10-formyltetrahydrofolate(2-) + ADP + phosphate | intracellular | 3.5.4.9, 6.3.4.3 | HMPREF0833_RS02350 or HMPREF0833_RS05655 or purN or purH or MetaCyc_GI5E_482_MONOMER or MetaCyc_GI5E_1173_MONOMER | -
(S)-3-Hydroxybutanoyl-CoA hydro-lyase | H2O + crotonoyl-CoA(4-) ⇌ (S)-3-hydroxybutanoyl-CoA(4-) | intracellular | 4.2.1.-, 4.2.1.116, 4.2.1.17, 4.2.1.55 | - | -
citrate hydro-lyase (cis-aconitate-forming) | H2O + cis-aconitate(3-) ⇌ citrate | intracellular | 4.2.1.3, 4.2.1.4 | - | -